One subsystem of 1618571.0 (lanl/friendlyNets), a genome-scale metabolic model of Candidatus Woesebacteria bacterium GW2011_GWB1_38_8b: 4 reactions.
The model file names no subsystems; reactions are grouped by the subsystem or pathway that their identifiers have in BiGG, VMH, KEGG or MetaCyc, so a group may be only a fragment of its pathway.

- L-Methionine + Tetrahydrofolate => Homocysteine + 5-Methyltetrahydrofolate in the cytosol. 5-Methyltetrahydrofolate:L-homocysteine S-methyltransferase (EC 2.1.1.13), no gene assigned.
- Homocysteine + Adenosine => H2O + S-Adenosyl-homocysteine in the cytosol. S-Adenosyl-L-homocysteine hydrolase (EC 3.3.1.1), no gene assigned.
- 2-Oxoglutarate + L-Cysteine => D-Glutamate + Mercaptopyruvate in the cytosol. L-cysteine:2-oxoglutarate aminotransferase (EC 2.6.1.1), no gene assigned.
- Mercaptopyruvate + Sulfite => Pyruvate + H2S2O3 in the cytosol. 3-Mercaptopyruvate:cyanide sulfurtransferase (EC 2.8.1.2), no gene assigned.

Subsystem: Cysteine and methionine metabolism